Benzoate degradation in Eisenbergiella tayi
Subsystem of 1432052.3 (emmamglass/ProbioticsAndWomensHealth), a genome-scale metabolic model of Eisenbergiella tayi. It holds 6 reactions and 10 genes.
The model file names no subsystems; reactions are grouped by the subsystem or pathway that their identifiers have in BiGG, VMH, KEGG or MetaCyc, so a group may be only a fragment of its pathway.
Gene identifiers with a prefix, such as vbc:C5Q97_18630, appear to be sequence matches in KEGG and can belong to other species.

1. 4-Carboxymuconolactone carboxy-lyase, EC 4.1.1.44
   4-Carboxymuconolactone + H+ => CO2 + 3-oxoadipate-enol-lactone  (cytosol)
   Genes: vbc:C5Q97_18630 or paen:P40081_18555 or got:AXE85_02740 or rsc:RCFBP_11121

2. 4-Carboxymethylbut-3-en-4-olide enol-lactonohydrolase, EC 3.1.1.24
   3-oxoadipate-enol-lactone + H2O <=> 3-Oxoadipate + H+  (cytosol)
   Genes: amt:Amet_1907 or fsu:Fisuc_1824

3. (S)-3-Hydroxybutanoyl-CoA:NADP+ oxidoreductase, EC 1.1.1.157
   NADPH + H+ + Acetoacetyl-CoA <=> NADP + (S)-3-Hydroxybutyryl-CoA  (cytosol)
   Genes: tep:TepRe1_1952 or bprl:CL2_10540

4. 4-Hydroxy-4-Methyl-2-Oxoglutarate Pyruvate-Lyase (Pyruvate-Forming), EC 4.1.3.17
   Parapyruvate <=> 2 Pyruvate  (cytosol)
   Genes: anr:Ana3638_01670

5. 4-Carboxy-4-Hydroxy-2-Oxoadipate Oxaloacetate-Lyase (Pyruvate-Forming), EC 4.1.3.17
   4-Carboxy-4-hydroxy-2-oxoadipate <=> Pyruvate + Oxaloacetate  (cytosol)
   Genes: anr:Ana3638_01670

6. 2,5-Dihydro-5-oxofuran-2-acetate lyase (decyclizing), EC 5.5.1.1
   cis,cis-Muconate + H+ <=> (+)-Muconolactone  (cytosol)
   Genes: psuu:Psuf_018500

Genes: vbc:C5Q97_18630, paen:P40081_18555, got:AXE85_02740, rsc:RCFBP_11121, tep:TepRe1_1952, bprl:CL2_10540, amt:Amet_1907, fsu:Fisuc_1824, anr:Ana3638_01670, psuu:Psuf_018500